Pathway: Biosynthesis of cofactors - Streptomyces cinereoruber (part 1 of 2)
KEGG pathway scin01240
Organism: Streptomyces cinereoruber (Prokaryotes > Bacteria > Actinomycetota > Streptomyces)
The steps and any description are KEGG's general ones. This genome's genes are matched to them by orthology.
Class: Pathway map

## Heme biosynthesis, plants and bacteria, glutamate => heme (module M00121, complete in this genome)
(1) L-Glutamate => L-Glutamyl-tRNA(Glu). tRNA(Glu) + L-Glutamate + ATP <=> L-Glutamyl-tRNA(Glu) + Diphosphate + AMP (R05578, EC 6.1.1.17). Catalysed by glutamyl-tRNA synthetase: CP977_24575.
(2) L-Glutamyl-tRNA(Glu) => (S)-4-Amino-5-oxopentanoate. L-Glutamyl-tRNA(Glu) + NADPH + H+ <=> (S)-4-Amino-5-oxopentanoate + tRNA(Glu) + NADP+ (R04109, EC 1.2.1.70). Catalysed by glutamyl-tRNA reductase: CP977_15310.
(3) (S)-4-Amino-5-oxopentanoate => 5-Aminolevulinate. 5-Aminolevulinate <=> (S)-4-Amino-5-oxopentanoate (R02272, EC 5.4.3.8). Catalysed by glutamate-1-semialdehyde 2,1-aminomutase: hemL (CP977_15190).
(4) 5-Aminolevulinate => Porphobilinogen. 2 5-Aminolevulinate <=> Porphobilinogen + 2 H2O (R00036, EC 4.2.1.24). Catalysed by porphobilinogen synthase: hemB (CP977_15295).
(5) Porphobilinogen => Hydroxymethylbilane. 4 Porphobilinogen + H2O <=> Hydroxymethylbilane + 4 Ammonia (R00084, EC 2.5.1.61). Catalysed by hydroxymethylbilane synthase: CP977_15305.
(6) Hydroxymethylbilane => Uroporphyrinogen III. Hydroxymethylbilane <=> Uroporphyrinogen III + H2O (R03165, EC 4.2.1.75). Catalysed by uroporphyrinogen-III synthase: CP977_13195; uroporphyrinogen III methyltransferase / synthase: CP977_15300.
(7) Uroporphyrinogen III => Coproporphyrinogen III. Uroporphyrinogen III <=> Coproporphyrinogen III + 4 CO2 (R03197, EC 4.1.1.37). Catalysed by uroporphyrinogen decarboxylase: hemE (CP977_26615).
(8) Coproporphyrinogen III => Protoporphyrinogen IX. Coproporphyrinogen III + 2 S-Adenosyl-L-methionine <=> Protoporphyrinogen IX + 2 CO2 + 2 L-Methionine + 2 5'-Deoxyadenosine (R06895, EC 1.3.98.3). Catalysed by oxygen-independent coproporphyrinogen III oxidase: CP977_02375, CP977_28955.
(9) Protoporphyrinogen IX => Protoporphyrin. Protoporphyrinogen IX + 3 Oxygen <=> Protoporphyrin + 3 Hydrogen peroxide (R03222, EC 1.3.3.4). Catalysed by protoporphyrinogen/coproporphyrinogen III oxidase: CP977_26380, hemG (CP977_26630).
(10) Protoporphyrin => Heme. Protoporphyrin + Fe2+ <=> Heme + 2 H+ (R00310, EC 4.98.1.1). Catalysed by protoporphyrin/coproporphyrin ferrochelatase: CP977_26030, CP977_33570.

## Cobalamin biosynthesis, cobyrinate a,c-diamide => cobalamin (module M00122, complete in this genome)
(1) Cob(II)yrinate a,c diamide => Adenosyl cobyrinate a,c diamide. 2 ATP + 2 Cob(II)yrinate a,c diamide + [Reduced NADPH---hemoprotein reductase] <=> 2 Triphosphate + 2 Adenosyl cobyrinate a,c diamide + [Oxidized NADPH---hemoprotein reductase] (R12184, EC 2.5.1.17). Catalysed by cob(I)alamin adenosyltransferase: CP977_23745; cob(I)alamin adenosyltransferase: cobO (CP977_08345).
(2) Adenosyl cobyrinate a,c diamide => Adenosyl cobyrinate hexaamide. Adenosyl cobyrinate a,c diamide + 4 L-Glutamine + 4 ATP + 4 H2O <=> Adenosyl cobyrinate hexaamide + 4 L-Glutamate + 4 Orthophosphate + 4 ADP (R05225, EC 6.3.5.10). Catalysed by adenosylcobyric acid synthase: CP977_08335.
(3) Adenosyl cobyrinate hexaamide => Adenosyl cobinamide. ATP + Adenosyl cobyrinate hexaamide + (R)-1-Aminopropan-2-ol <=> ADP + Orthophosphate + Adenosyl cobinamide (R07302, EC 6.3.1.10). Catalysed by adenosylcobinamide-phosphate synthase: CP977_08330.
(4) Adenosyl cobinamide => Adenosyl cobinamide phosphate. Adenosyl cobinamide + ATP <=> Adenosyl cobinamide phosphate + ADP (R05221, EC 2.7.1.156). Catalysed by adenosylcobinamide kinase / adenosylcobinamide-phosphate guanylyltransferase: CP977_09770. Alternatively: Adenosyl cobinamide + GTP <=> Adenosyl cobinamide phosphate + GDP (R06558, EC 2.7.1.156). Catalysed by adenosylcobinamide kinase / adenosylcobinamide-phosphate guanylyltransferase: CP977_09770.
- Alternative to steps 3-4: Adenosyl cobyrinate hexaamide => Adenosyl cobinamide phosphate. Adenosyl cobyrinate hexaamide + D-1-Aminopropan-2-ol O-phosphate + ATP <=> Adenosyl cobinamide phosphate + ADP + Orthophosphate (R06529, EC 6.3.1.10). Catalysed by adenosylcobinamide-phosphate synthase: CP977_08330.
(5) Adenosyl cobinamide phosphate => Adenosine-GDP-cobinamide. Adenosyl cobinamide phosphate + GTP <=> Adenosine-GDP-cobinamide + Diphosphate (R05222, EC 2.7.7.62). Catalysed by adenosylcobinamide kinase / adenosylcobinamide-phosphate guanylyltransferase: CP977_09770.
(6) New starting compound: Dimethylbenzimidazole => N1-(5-Phospho-alpha-D-ribosyl)-5,6-dimethylbenzimidazole. Nicotinate D-ribonucleotide + Dimethylbenzimidazole <=> Nicotinate + N1-(5-Phospho-alpha-D-ribosyl)-5,6-dimethylbenzimidazole + H+ (R04148, EC 2.4.2.21). Catalysed by nicotinate-nucleotide--dimethylbenzimidazole phosphoribosyltransferase: cobT (CP977_06765), cobT (CP977_09775).
(7) N1-(5-Phospho-alpha-D-ribosyl)-5,6-dimethylbenzimidazole => alpha-Ribazole. N1-(5-Phospho-alpha-D-ribosyl)-5,6-dimethylbenzimidazole + H2O <=> alpha-Ribazole + Orthophosphate (R04594, EC 3.1.3.73). Catalysed by ribonuclease H / adenosylcobalamin/alpha-ribazole phosphatase: CP977_10375.
(8) Adenosine-GDP-cobinamide + alpha-Ribazole => Cobamide coenzyme. Cobamide coenzyme + GMP <=> Adenosine-GDP-cobinamide + alpha-Ribazole (R05223, EC 2.7.8.26). Catalysed by adenosylcobinamide-GDP ribazoletransferase: cobS (CP977_09795).

## Heme biosynthesis, bacteria, glutamyl-tRNA => coproporphyrin III => heme (module M00926, complete in this genome)
(1) L-Glutamyl-tRNA(Glu) => (S)-4-Amino-5-oxopentanoate. Reaction R04109 (CP977_15310), as in step 2 of module M00121.
(2) (S)-4-Amino-5-oxopentanoate => 5-Aminolevulinate. Reaction R02272 (hemL), as in step 3 of module M00121.
(3) 5-Aminolevulinate => Porphobilinogen. Reaction R00036 (hemB), as in step 4 of module M00121.
(4) Porphobilinogen => Hydroxymethylbilane. Reaction R00084 (CP977_15305), as in step 5 of module M00121.
(5) Hydroxymethylbilane => Uroporphyrinogen III. Reaction R03165 (CP977_13195, CP977_15300), as in step 6 of module M00121.
(6) Uroporphyrinogen III => Coproporphyrinogen III. Reaction R03197 (hemE), as in step 7 of module M00121.
(7) Coproporphyrinogen III => Coproporphyrin III. Coproporphyrinogen III + 3 Oxygen <=> Coproporphyrin III + 3 Hydrogen peroxide (R04178, EC 1.3.3.15). Catalysed by protoporphyrinogen/coproporphyrinogen III oxidase: CP977_26380, hemG.
(8) Coproporphyrin III => Fe-coproporphyrin III. Fe-coproporphyrin III + 2 H+ <=> Coproporphyrin III + Fe2+ (R11329, EC 4.99.1.9). Catalysed by protoporphyrin/coproporphyrin ferrochelatase: CP977_26030, CP977_33570.
(9) Fe-coproporphyrin III => Heme. Fe-coproporphyrin III + 2 Hydrogen peroxide <=> Heme + 2 CO2 + 4 H2O (R11522, EC 1.3.98.5). Catalysed by hydrogen peroxide-dependent heme synthase: CP977_26635.

## Siroheme biosynthesis, glutamyl-tRNA => siroheme (module M00846, complete in this genome)
(1) L-Glutamyl-tRNA(Glu) => (S)-4-Amino-5-oxopentanoate. Reaction R04109 (CP977_15310), as in step 2 of module M00121.
(2) (S)-4-Amino-5-oxopentanoate => 5-Aminolevulinate. Reaction R02272 (hemL), as in step 3 of module M00121.
(3) 5-Aminolevulinate => Porphobilinogen. Reaction R00036 (hemB), as in step 4 of module M00121.
(4) Porphobilinogen => Hydroxymethylbilane. Reaction R00084 (CP977_15305), as in step 5 of module M00121.
(5) Hydroxymethylbilane => Uroporphyrinogen III. Reaction R03165 (CP977_13195, CP977_15300), as in step 6 of module M00121.
(6) Uroporphyrinogen III => Precorrin 2. 2 S-Adenosyl-L-methionine + Uroporphyrinogen III <=> 2 S-Adenosyl-L-homocysteine + Precorrin 2 (R03194, EC 2.1.1.107). Catalysed by uroporphyrin-III C-methyltransferase / precorrin-2 dehydrogenase / sirohydrochlorin ferrochelatase: cobA (CP977_06760); uroporphyrinogen III methyltransferase / synthase: CP977_15300.
(7) Precorrin 2 => Sirohydrochlorin. Precorrin 2 + NAD+ <=> Sirohydrochlorin + NADH + H+ (R03947, EC 1.3.1.76). Catalysed by uroporphyrin-III C-methyltransferase / precorrin-2 dehydrogenase / sirohydrochlorin ferrochelatase: cobA.
(8) Sirohydrochlorin => Siroheme. Siroheme + 2 H+ <=> Fe2+ + Sirohydrochlorin (R02864, EC 4.99.1.4). Catalysed by uroporphyrin-III C-methyltransferase / precorrin-2 dehydrogenase / sirohydrochlorin ferrochelatase: cobA.

## NAD biosynthesis, aspartate => quinolinate => NAD (module M00115, complete in this genome)
(1) L-Aspartate => Iminoaspartate. L-Aspartate + Oxygen <=> Iminoaspartate + Hydrogen peroxide (R00481, EC 1.4.3.16). Catalysed by L-aspartate oxidase: CP977_15585.
(2) Iminoaspartate => Quinolinate. Quinolinate + 2 H2O + Orthophosphate <=> Iminoaspartate + Glycerone phosphate (R04292, EC 2.5.1.72). Catalysed by quinolinate synthase: nadA (CP977_09725).
(3) Quinolinate => Nicotinate D-ribonucleotide. Nicotinate D-ribonucleotide + Diphosphate + CO2 <=> Quinolinate + 5-Phospho-alpha-D-ribose 1-diphosphate (R03348, EC 2.4.2.19). Catalysed by nicotinate-nucleotide pyrophosphorylase (carboxylating): CP977_15580.
(4) Nicotinate D-ribonucleotide => Deamino-NAD+. ATP + Nicotinate D-ribonucleotide <=> Diphosphate + Deamino-NAD+ (R03005, EC 2.7.7.18). Catalysed by nicotinate-nucleotide adenylyltransferase: CP977_11535.
(5) Deamino-NAD+ => NAD+. ATP + Deamino-NAD+ + Ammonia <=> AMP + Diphosphate + NAD+ (R00189, EC 6.3.1.5). Catalysed by NAD+ synthase: CP977_31500. Alternatively: ATP + Deamino-NAD+ + L-Glutamine + H2O <=> AMP + Diphosphate + NAD+ + L-Glutamate (R00257, EC 6.3.5.1). Catalysed by NAD+ synthase (glutamine-hydrolysing): CP977_10160.

## Menaquinone biosynthesis, futalosine pathway (module M00930, complete in this genome)
(1) Chorismate => 3-[(1-Carboxyvinyl)oxy]benzoate. Chorismate <=> 3-[(1-Carboxyvinyl)oxy]benzoate + H2O (R10666, EC 4.2.1.151). Catalysed by chorismate dehydratase: CP977_20135.
(2) 3-[(1-Carboxyvinyl)oxy]benzoate => 6-Amino-6-deoxyfutalosine. S-Adenosyl-L-methionine + 3-[(1-Carboxyvinyl)oxy]benzoate + H2O <=> 6-Amino-6-deoxyfutalosine + L-Methionine + HCO3- (R10667, EC 2.5.1.120). Catalysed by aminodeoxyfutalosine synthase: mqnE (CP977_15085).
(3) 6-Amino-6-deoxyfutalosine => Futalosine. 6-Amino-6-deoxyfutalosine + H2O <=> Futalosine + Ammonia (R10695, EC 3.5.4.40). Catalysed by aminodeoxyfutalosine deaminase: CP977_25100.
(4) Futalosine => Dehypoxanthine futalosine. Futalosine + H2O <=> Dehypoxanthine futalosine + Hypoxanthine (R08587, EC 3.2.2.26). Catalysed by futalosine hydrolase: CP977_19545.
(5) Dehypoxanthine futalosine => Cyclic dehypoxanthine futalosine. Dehypoxanthine futalosine + S-Adenosyl-L-methionine <=> Cyclic dehypoxanthine futalosine + 5'-Deoxyadenosine + L-Methionine (R08588, EC 1.21.98.1). Catalysed by cyclic dehypoxanthinyl futalosine synthase: mqnC (CP977_20140).
(6) Cyclic dehypoxanthine futalosine => 1,4-Dihydroxy-6-naphthoate. Cyclic dehypoxanthine futalosine <=> 1,4-Dihydroxy-6-naphthoate + Glycerone (R08589, EC 4.1.99.29). Catalysed by 5,8-dihydroxy-2-naphthoate synthase: CP977_19540.

## Pyrimidine ribonucleotide biosynthesis, UMP => UDP/UTP,CDP/CTP (module M00052, complete in this genome)
(1) UMP <=> UDP. ATP + UMP <=> ADP + UDP (R00158, EC 2.7.4.22). Catalysed by uridylate kinase: CP977_24990.
(2) UDP <=> UTP. ATP + UDP <=> ADP + UTP (R00156, EC 2.7.4.6). Catalysed by nucleoside-diphosphate kinase: CP977_11675.
(3) UTP => CTP. ATP + UTP + Ammonia <=> ADP + Orthophosphate + CTP (R00571, EC 6.3.4.2). Catalysed by CTP synthase: CP977_07920. Alternatively: ATP + UTP + L-Glutamine + H2O <=> ADP + Orthophosphate + CTP + L-Glutamate (R00573, EC 6.3.4.2). Catalysed by CTP synthase: CP977_07920.
(4) CTP <=> CDP. ATP + CDP <=> ADP + CTP (R00570, EC 2.7.4.6). Catalysed by nucleoside-diphosphate kinase: CP977_11675.

## Coenzyme A biosynthesis, pantothenate => CoA (module M00120, complete in this genome)
(1) Pantothenate => D-4'-Phosphopantothenate. ATP + Pantothenate <=> ADP + D-4'-Phosphopantothenate (R03018, EC 2.7.1.33). Catalysed by type I pantothenate kinase: CP977_20780; type III pantothenate kinase: CP977_15575.
(2) D-4'-Phosphopantothenate => (R)-4'-Phosphopantothenoyl-L-cysteine. CTP + D-4'-Phosphopantothenate + L-Cysteine <=> CMP + Diphosphate + (R)-4'-Phosphopantothenoyl-L-cysteine (R04231, EC 6.3.2.5). Catalysed by phosphopantothenoylcysteine decarboxylase / phosphopantothenate---cysteine ligase: coaBC (CP977_06345).
(3) (R)-4'-Phosphopantothenoyl-L-cysteine => Pantetheine 4'-phosphate. (R)-4'-Phosphopantothenoyl-L-cysteine <=> Pantetheine 4'-phosphate + CO2 (R03269, EC 4.1.1.36). Catalysed by phosphopantothenoylcysteine decarboxylase / phosphopantothenate---cysteine ligase: coaBC.
(4) Pantetheine 4'-phosphate => Dephospho-CoA. ATP + Pantetheine 4'-phosphate <=> Diphosphate + Dephospho-CoA (R03035, EC 2.7.7.3). Catalysed by pantetheine-phosphate adenylyltransferase: CP977_24710.
(5) Dephospho-CoA => CoA. ATP + Dephospho-CoA <=> ADP + CoA (R00130, EC 2.7.1.24). Catalysed by dephospho-CoA kinase: CP977_08865.

## Biotin biosynthesis, pimeloyl-ACP/CoA => biotin (module M00123, complete in this genome)
(1) Pimeloyl-[acyl-carrier protein] => 8-Amino-7-oxononanoate. Pimeloyl-[acyl-carrier protein] + L-Alanine <=> 8-Amino-7-oxononanoate + Acyl-carrier protein + CO2 (R10124, EC 2.3.1.47). Catalysed by 8-amino-7-oxononanoate synthase: CP977_05130.
(2) New starting compound: Pimeloyl-CoA => 8-Amino-7-oxononanoate. Pimeloyl-CoA + L-Alanine <=> 8-Amino-7-oxononanoate + CoA + CO2 (R03210, EC 2.3.1.47). Catalysed by 8-amino-7-oxononanoate synthase: CP977_05130.
(3) 8-Amino-7-oxononanoate => 7,8-Diaminononanoate. S-Adenosyl-L-methionine + 8-Amino-7-oxononanoate <=> S-Adenosyl-4-methylthio-2-oxobutanoate + 7,8-Diaminononanoate (R03231, EC 2.6.1.62). Catalysed by adenosylmethionine---8-amino-7-oxononanoate aminotransferase: CP977_05140.
(4) 7,8-Diaminononanoate => Dethiobiotin. ATP + 7,8-Diaminononanoate + CO2 <=> ADP + Orthophosphate + Dethiobiotin (R03182, EC 6.3.3.3). Catalysed by dethiobiotin synthetase: bioD (CP977_05145).
(5) Dethiobiotin => Biotin. Dethiobiotin + Sulfur donor + 2 S-Adenosyl-L-methionine + 2 e- + 2 H+ <=> Biotin + 2 L-Methionine + 2 5'-Deoxyadenosine (R01078, EC 2.8.1.6). Catalysed by biotin synthase: bioB (CP977_05135).

## Adenine ribonucleotide biosynthesis, IMP => ADP,ATP (module M00049, complete in this genome)
(1) IMP => N6-(1,2-Dicarboxyethyl)-AMP. GTP + IMP + L-Aspartate <=> GDP + Orthophosphate + N6-(1,2-Dicarboxyethyl)-AMP (R01135, EC 6.3.4.4). Catalysed by adenylosuccinate synthase: CP977_16400.
(2) N6-(1,2-Dicarboxyethyl)-AMP => AMP. N6-(1,2-Dicarboxyethyl)-AMP <=> Fumarate + AMP (R01083, EC 4.3.2.2). Catalysed by adenylosuccinate lyase: CP977_05180.
(3) AMP => ADP. ATP + AMP <=> 2 ADP (R00127, EC 2.7.4.3). Catalysed by adenylate kinase: CP977_20700.
(4) ADP => ATP. ATP + NDP <=> ADP + Nucleoside triphosphate (R00331, EC 2.7.4.6). Catalysed by nucleoside-diphosphate kinase: CP977_11675.

## Lipoic acid biosynthesis, plants and bacteria, octanoyl-ACP => dihydrolipoyl-E2/H (module M00881, complete in this genome)
(1) Octanoyl-[acp] => [Lipoyl-carrier protein E2]-N6-octanoyl-L-lysine. Octanoyl-[acp] + Lipoyl-carrier protein E2 <=> [Lipoyl-carrier protein E2]-N6-octanoyl-L-lysine + Acyl-carrier protein (R12427, EC 2.3.1.181). Catalysed by lipoyl(octanoyl) transferase: lipB (CP977_09895).
(2) [Lipoyl-carrier protein E2]-N6-octanoyl-L-lysine => Enzyme N6-(dihydrolipoyl)lysine. [Lipoyl-carrier protein E2]-N6-octanoyl-L-lysine + [Fe-S] cluster scaffold protein carrying a [4Fe-4S]2+ cluster + 2 S-Adenosyl-L-methionine + 2 Reduced [2Fe-2S] ferredoxin + 8 H+ <=> Enzyme N6-(dihydrolipoyl)lysine + [Fe-S] cluster scaffold protein + 2 Hydrogen sulfide + 4 Fe2+ + 2 L-Methionine + 2 5'-Deoxyadenosine + 2 Oxidized [2Fe-2S] ferredoxin (R12423, EC 2.8.1.8). Catalysed by lipoyl synthase: lipA (CP977_09900).
(3) From the substrate of step 1: Octanoyl-[acp] => [Glycine cleavage system H]-N6-octanoyl-L-lysine. Octanoyl-[acp] + Glycine cleavage system H <=> [Glycine cleavage system H]-N6-octanoyl-L-lysine + Acyl-carrier protein (R12428, EC 2.3.1.181). Catalysed by lipoyl(octanoyl) transferase: lipB.
(4) [Glycine cleavage system H]-N6-octanoyl-L-lysine => Dihydrolipoylprotein. [Glycine cleavage system H]-N6-octanoyl-L-lysine + [Fe-S] cluster scaffold protein carrying a [4Fe-4S]2+ cluster + 2 S-Adenosyl-L-methionine + 2 Reduced [2Fe-2S] ferredoxin + 8 H+ <=> Dihydrolipoylprotein + [Fe-S] cluster scaffold protein + 2 Hydrogen sulfide + 4 Fe2+ + 2 L-Methionine + 2 5'-Deoxyadenosine + 2 Oxidized [2Fe-2S] ferredoxin (R12424, EC 2.8.1.8). Catalysed by lipoyl synthase: lipA.

## Cobalamin biosynthesis, aerobic, uroporphyrinogen III => precorrin 2 => cobyrinate a,c-diamide (module M00925, partly present)
(1) Uroporphyrinogen III => Precorrin 2. Reaction R03194 (cobA, CP977_15300), as in step 6 of module M00846.
(2) Precorrin 2 => Precorrin 3A. S-Adenosyl-L-methionine + Precorrin 2 <=> S-Adenosyl-L-homocysteine + Precorrin 3A + H+ (R03948, EC 2.1.1.130). Catalysed by precorrin-2 C20-methyltransferase / precorrin-3B C17-methyltransferase: CP977_16865.
(3) Precorrin 3A => Precorrin 3B. Precorrin 3A + Oxygen + NADH + H+ <=> Precorrin 3B + NAD+ + H2O (R05217, EC 1.14.13.83). Catalysed by precorrin-3B synthase: CP977_16855.
(4) Precorrin 3B => Precorrin 4. S-Adenosyl-L-methionine + Precorrin 3B <=> S-Adenosyl-L-homocysteine + Precorrin 4 (R05180, EC 2.1.1.131). Catalysed by precorrin-2 C20-methyltransferase / precorrin-3B C17-methyltransferase: CP977_16865.
(5) Precorrin 4 => Precorrin 5. S-Adenosyl-L-methionine + Precorrin 4 <=> S-Adenosyl-L-homocysteine + Precorrin 5 (R05181, EC 2.1.1.133). Catalysed by precorrin-4/cobalt-precorrin-4 C11-methyltransferase: cobM (CP977_16880).
(6) Precorrin 5 => Precorrin 6X. Reaction R05219. No gene is listed for this step.
(7) Precorrin 6X => Precorrin 6Y. Precorrin 6Y + NADP+ <=> Precorrin 6X + NADPH + H+ (R05150, EC 1.3.1.54). Catalysed by precorrin-6A/cobalt-precorrin-6A reductase: CP977_16870.
(8) Precorrin 6Y => Precorrin 8X. 2 S-Adenosyl-L-methionine + Precorrin 6Y <=> 2 S-Adenosyl-L-homocysteine + Precorrin 8X + CO2 (R05149, EC 2.1.1.132). Catalysed by precorrin-6B C5,15-methyltransferase / cobalt-precorrin-6B C5,C15-methyltransferase: cbiE (CP977_06770), CP977_16885.
(9) Precorrin 8X <=> Hydrogenobyrinate (R05177, EC 5.4.99.61). Catalysed by precorrin-8X/cobalt-precorrin-8 methylmutase: CP977_16860.
(10) Hydrogenobyrinate => Hydrogenobyrinate a,c diamide. Hydrogenobyrinate + 2 L-Glutamine + 2 ATP + 2 H2O <=> Hydrogenobyrinate a,c diamide + 2 Orthophosphate + 2 L-Glutamate + 2 ADP (R05224, EC 6.3.5.9). Catalysed by cobyrinic acid a,c-diamide synthase: CP977_08350.
(11) Hydrogenobyrinate a,c diamide => Cob(II)yrinate a,c diamide. Hydrogenobyrinate a,c diamide + Cobalt ion + ATP + H2O <=> Cob(II)yrinate a,c diamide + Orthophosphate + ADP + H+ (R05227, EC 6.6.1.2). Catalysed by cobaltochelatase CobN: cobN (CP977_16850).

## Riboflavin biosynthesis, plants and bacteria, GTP => riboflavin/FMN/FAD (module M00125, partly present)
(1) GTP => 2,5-Diamino-6-(5-phospho-D-ribosylamino)pyrimidin-4(3H)-one. GTP + 4 H2O <=> Formate + 2,5-Diamino-6-(5-phospho-D-ribosylamino)pyrimidin-4(3H)-one + 2 Orthophosphate (R00425, EC 3.5.4.25). Catalysed by 3,4-dihydroxy 2-butanone 4-phosphate synthase / GTP cyclohydrolase II: CP977_06205.
(2) 2,5-Diamino-6-(5-phospho-D-ribosylamino)pyrimidin-4(3H)-one => 5-Amino-6-(5'-phosphoribosylamino)uracil. 2,5-Diamino-6-(5-phospho-D-ribosylamino)pyrimidin-4(3H)-one + H2O <=> 5-Amino-6-(5'-phosphoribosylamino)uracil + Ammonia (R03459, EC 3.5.4.26). Catalysed by diaminohydroxyphosphoribosylaminopyrimidine deaminase / 5-amino-6-(5-phosphoribosylamino)uracil reductase: ribD (CP977_06220).
(3) 5-Amino-6-(5'-phosphoribosylamino)uracil => 5-Amino-6-(5'-phospho-D-ribitylamino)uracil. 5-Amino-6-(5'-phospho-D-ribitylamino)uracil + NADP+ <=> 5-Amino-6-(5'-phosphoribosylamino)uracil + NADPH + H+ (R03458, EC 1.1.1.193). Catalysed by diaminohydroxyphosphoribosylaminopyrimidine deaminase / 5-amino-6-(5-phosphoribosylamino)uracil reductase: ribD.
(4) 5-Amino-6-(5'-phospho-D-ribitylamino)uracil => 5-Amino-6-(1-D-ribitylamino)uracil. Reaction R07280. No gene is listed for this step.
(5) New starting compound: D-Ribulose 5-phosphate => L-3,4-Dihydroxybutan-2-one 4-phosphate. D-Ribulose 5-phosphate <=> L-3,4-Dihydroxybutan-2-one 4-phosphate + Formate (R07281, EC 4.1.99.12). Catalysed by 3,4-dihydroxy 2-butanone 4-phosphate synthase / GTP cyclohydrolase II: CP977_06205.
(6) 5-Amino-6-(1-D-ribitylamino)uracil + L-3,4-Dihydroxybutan-2-one 4-phosphate => 6,7-Dimethyl-8-(D-ribityl)lumazine. 5-Amino-6-(1-D-ribitylamino)uracil + L-3,4-Dihydroxybutan-2-one 4-phosphate <=> 6,7-Dimethyl-8-(D-ribityl)lumazine + 2 H2O + Orthophosphate (R04457, EC 2.5.1.78). Catalysed by 6,7-dimethyl-8-ribityllumazine synthase: CP977_06200.
(7) 6,7-Dimethyl-8-(D-ribityl)lumazine => Riboflavin. 2 6,7-Dimethyl-8-(D-ribityl)lumazine <=> Riboflavin + 5-Amino-6-(1-D-ribitylamino)uracil (R00066, EC 2.5.1.9). Catalysed by riboflavin synthase: CP977_06215.
(8) Riboflavin => FMN. ATP + Riboflavin <=> ADP + FMN (R00549, EC 2.7.1.26). Catalysed by riboflavin kinase / FMN adenylyltransferase: CP977_25285.
(9) FMN => FAD. ATP + FMN <=> Diphosphate + FAD (R00161, EC 2.7.7.2). Catalysed by riboflavin kinase / FMN adenylyltransferase: CP977_25285.

## De novo pyrimidine biosynthesis, glutamine (+ PRPP) => UMP (module M00051, partly present)
(1) L-Glutamine => Carbamoyl phosphate. 2 ATP + L-Glutamine + HCO3- + H2O <=> 2 ADP + Orthophosphate + L-Glutamate + Carbamoyl phosphate (R00575, EC 6.3.5.5). Catalysed by carbamoyl-phosphate synthase large subunit: CP977_06375; carbamoyl-phosphate synthase small subunit: CP977_06380.
(2) Carbamoyl phosphate => N-Carbamoyl-L-aspartate. Carbamoyl phosphate + L-Aspartate <=> Orthophosphate + N-Carbamoyl-L-aspartate (R01397, EC 2.1.3.2). Catalysed by aspartate carbamoyltransferase catalytic subunit: CP977_06395.
(3) N-Carbamoyl-L-aspartate => (S)-Dihydroorotate. (S)-Dihydroorotate + H2O <=> N-Carbamoyl-L-aspartate (R01993, EC 3.5.2.3). Catalysed by dihydroorotase: CP977_06390.
(4) (S)-Dihydroorotate => Orotate. (S)-Dihydroorotate + Quinone <=> Orotate + Hydroquinone (R01868, EC 1.3.5.2). Catalysed by dihydroorotate dehydrogenase: CP977_06370.
(5) Orotate + 5-Phospho-alpha-D-ribose 1-diphosphate => Orotidine 5'-phosphate. Orotidine 5'-phosphate + Diphosphate <=> Orotate + 5-Phospho-alpha-D-ribose 1-diphosphate (R01870, EC 2.4.2.10). Catalysed by orotate phosphoribosyltransferase: CP977_16485.
